KBase model GCF_001482365.1: Citric Acid Cycle
Organism: Kocuria flava
3 reactions and 8 genes.
The model file names no subsystems; reactions are grouped by the subsystem or pathway that their identifiers have in BiGG, VMH, KEGG or MetaCyc, so a group may be only a fragment of its pathway.

reaction | equation | compartment | EC | gene rule | PMID
fumarate reductase | Fumarate + 2-Demethylmenaquinol 8 ⇌ Succinate + 2-Demethylmenaquinone 8 | cytosol | 1.3.99.1 | (AS188_RS06955 and AS188_RS01100) or (AS188_RS06960 and AS188_RS06965) or (AS188_RS00765 and AS188_RS06955 and AS188_RS06950 and AS188_RS01100 and AS188_RS01105) | -
fumarate reductase | Fumarate + Menaquinol 8 ⇌ Succinate + Menaquinone 8 | cytosol | 1.3.99.1 | (AS188_RS06955 and AS188_RS01100) or (AS188_RS06960 and AS188_RS06965) or (AS188_RS00765 and AS188_RS06955 and AS188_RS06950 and AS188_RS01100 and AS188_RS01105) | -
Malate dehydrogenase (menaquinone 8 as acceptor) | L-Malate + Menaquinone 8 → Oxaloacetate + Menaquinol 8 | cytosol | 1.1.99.16 | AS188_RS12560 | -